# Cardiolipin Biosynthesis CL(i-14:0/18:2(9Z,11Z)/18:2(9Z,11Z)/a-25:0) (SMP0242245, PW243997)

Organism: Homo sapiens
Category: Metabolite Pathway / Metabolic

## Reactions among these elements
1. Dihydroxyacetone phosphate + NADH => Glycerol 3-phosphate + NAD; catalysed by Glycerol-3-phosphate dehydrogenase [NAD(+)], cytoplasmic (GPD1)
2. Isotetradecanoyl-CoA + Glycerol 3-phosphate => Coenzyme A + LysoPA(i-14:0/0:0); catalysed by Glycerol-3-phosphate acyltransferase (GPAM)

## Proteins
Glycerol-3-phosphate dehydrogenase [NAD(+)], cytoplasmic (GPD1, P21695); 1-Acyl-sn-glycerol-3-phosphate acyltransferase epsilon (AGPAT5, Q9NUQ2); Phosphatidate cytidylyltransferase 2 (CDS2, O95674); CDP-diacylglycerol--glycerol-3-phosphate 3-phosphatidyltransferase, mitochondrial (PGS1, Q32NB8); Phosphatidylglycerophosphatase and protein-tyrosine phosphatase 1 (PTPMT1, Q8WUK0); Cardiolipin synthase (CRLS1, Q9UJA2); Glycerol-3-phosphate acyltransferase

## Genes in the diagram
GPAM

## Metabolites
(9Z,11Z)-Octadecadienoyl-CoA; CDP-DG(18:2(9Z,11Z)/a-25:0); CDP-DG(i-14:0/18:2(9Z,11Z)); Coenzyme A; Cytidine monophosphate; Cytidine triphosphate; Dihydroxyacetone phosphate; Glycerol 3-phosphate; Hydrogen Ion; Isotetradecanoyl-CoA; LysoPA(i-14:0/0:0); NAD; NADH; PG(16:0/16:0); Phosphate; Pyrophosphate; Water

## Description
Cardiolipin (CL) is an important component of the inner mitochondrial membrane where it constitutes about 20% of the total lipid composition. It is essential for the optimal function of numerous enzymes that are involved in mitochondrial energy metabolism (Wikipedia). Cardiolipin biosynthesis occurs mainly in the mitochondria, but there also exists an alternative synthesis route for CDP-diacylglycerol that takes place in the endoplasmic reticulum. This second route may supplement this pathway. All membrane-localized enzymes are coloured dark green in the image. First, dihydroxyacetone phosphate (or glycerone phosphate) from glycolysis is used by the cytosolic enzyme glycerol-3-phosphate dehydrogenase [NAD(+)] to synthesize sn-glycerol 3-phosphate. Second, the mitochondrial outer membrane enzyme glycerol-3-phosphate acyltransferase esterifies an acyl-group to the sn-1 position of sn-glycerol 3-phosphate to form 1-acyl-sn-glycerol 3-phosphate (lysophosphatidic acid or LPA). Third, the enzyme 1-acyl-sn-glycerol-3-phosphate acyltransferase converts LPA into phosphatidic acid (PA or 1,2-diacyl-sn-glycerol 3-phosphate) by esterifying an acyl-group to the sn-2 position of the glycerol backbone. PA is then transferred to the inner mitochondrial membrane to continue cardiolipin synthesis. Fourth, magnesium-dependent phosphatidate cytidylyltransferase catalyzes the conversion of PA into CDP-diacylglycerol. Fifth, CDP-diacylglycerol--glycerol-3-phosphate 3-phosphatidyltransferase synthesizes phosphatidylglycerophosphate (PGP). Sixth, phosphatidylglycerophosphatase and protein-tyrosine phosphatase dephosphorylates PGP to form phosphatidylglycerol (PG). Last, cardiolipin synthase catalyzes the synthesis of cardiolipin by transferring a phosphatidyl group from a second CDP-diacylglycerol to PG. It requires a divalent metal cation cofactor.

## References
PMID 16678169, PMID 21173190, PMID 22409430, PMID 16460752, PMID 24549054, PMID 7772607, PMID 14702039, PMID 17974005